KBase model GCF_000013025.1: Fatty acid elongation
Organism: Hyphomonas neptunium ATCC 15444
17 reactions and 23 genes.
The model file names no subsystems; reactions are grouped by the subsystem or pathway that their identifiers have in BiGG, VMH, KEGG or MetaCyc, so a group may be only a fragment of its pathway.

- NAD + (S)-3-Hydroxyhexadecanoyl-CoA ⇌ NADH + H+ + 3-Oxopalmitoyl-CoA in the cytosol. (S)-3-Hydroxyhexadecanoyl-CoA:NAD+ oxidoreductase (EC 1.1.1.211, 1.1.1.35), encoded by HNE_RS07775 and HNE_RS14705 and HNE_RS03355.
- Acetyl-CoA + Myristoyl-CoA ⇌ CoA + 3-Oxopalmitoyl-CoA in the cytosol. myristoyl-CoA:acetylCoA C-myristoyltransferase (EC 2.3.1.155, 2.3.1.16), encoded by HNE_RS15155 and HNE_RS15505 and HNE_RS03780 and HNE_RS03350 and HNE_RS13385.
- Acetyl-CoA + Hexanoyl-CoA ⇌ CoA + 3-Oxooctanoyl-CoA in the cytosol. Hexanoyl-CoA:acetyl-CoA C-acyltransferase (EC 2.3.1.16), encoded by HNE_RS15155 and HNE_RS15505 and HNE_RS03780 and HNE_RS03350 and HNE_RS13385.
- NAD + (S)-Hydroxyoctanoyl-CoA ⇌ NADH + H+ + 3-Oxooctanoyl-CoA in the cytosol. (S)-Hydroxyoctanoyl-CoA:NAD+ oxidoreductase (EC 1.1.1.211, 1.1.1.35), encoded by HNE_RS14705 and HNE_RS03355 and HNE_RS07775.
- (S)-Hydroxydecanoyl-CoA ⇌ H2O + (2E)-Decenoyl-CoA in the cytosol. (S)-Hydroxydecanoyl-CoA hydro-lyase (EC 4.2.1.17, 4.2.1.74), encoded by HNE_RS07775 and HNE_RS13600 and HNE_RS02825 and HNE_RS05860 and HNE_RS04665 and HNE_RS04760 and HNE_RS09015 and HNE_RS05490 and HNE_RS12075 and HNE_RS13870 and HNE_RS13740 and HNE_RS00325 and HNE_RS04870 and HNE_RS16245 and HNE_RS09975.
- (S)-3-Hydroxydodecanoyl-CoA ⇌ H2O + (2E)-Dodecenoyl-CoA in the cytosol. (S)-3-Hydroxydodecanoyl-CoA hydro-lyase (EC 4.2.1.17, 4.2.1.74), encoded by HNE_RS07775 and HNE_RS13600 and HNE_RS02825 and HNE_RS05860 and HNE_RS04665 and HNE_RS04760 and HNE_RS09015 and HNE_RS13870 and HNE_RS12075 and HNE_RS04870 and HNE_RS00325 and HNE_RS13740 and HNE_RS16245 and HNE_RS05490 and HNE_RS09975.
- NAD + (S)-3-Hydroxytetradecanoyl-CoA ⇌ NADH + H+ + 3-Oxotetradecanoyl-CoA in the cytosol. (S)-3-Hydroxytetradecanoyl-CoA:NAD+ oxidoreductase (EC 1.1.1.211, 1.1.1.35), encoded by HNE_RS07775 and HNE_RS14705 and HNE_RS03355.
- Acetyl-CoA + Lauroyl-CoA ⇌ CoA + 3-Oxotetradecanoyl-CoA in the cytosol. Lauroyl-CoA:acetyl-CoA C-acyltransferase (EC 2.3.1.16), encoded by HNE_RS15155 and HNE_RS15505 and HNE_RS03780 and HNE_RS03350 and HNE_RS13385.
- (S)-3-Hydroxyhexadecanoyl-CoA ⇌ H2O + (2E)-Hexadecenoyl-CoA in the cytosol. (S)-3-Hydroxyhexadecanoyl-CoA hydro-lyase (EC 4.2.1.17, 4.2.1.74), encoded by HNE_RS07775 and HNE_RS13600 and HNE_RS02825 and HNE_RS05860 and HNE_RS04665 and HNE_RS04760 and HNE_RS05490 and HNE_RS09015 and HNE_RS13870 and HNE_RS12075 and HNE_RS00325 and HNE_RS13740 and HNE_RS04870 and HNE_RS16245 and HNE_RS09975.
- NAD + (S)-Hydroxydecanoyl-CoA ⇌ NADH + H+ + 3-Oxodecanoyl-CoA in the cytosol. (S)-Hydroxydecanoyl-CoA:NAD+ oxidoreductase (EC 1.1.1.211, 1.1.1.35), encoded by HNE_RS14705 and HNE_RS03355 and HNE_RS07775.
- Acetyl-CoA + Octanoyl-CoA ⇌ CoA + 3-Oxodecanoyl-CoA in the cytosol. Octanoyl-CoA:acetyl-CoA C-acyltransferase (EC 2.3.1.16), encoded by HNE_RS15155 and HNE_RS15505 and HNE_RS03780 and HNE_RS03350 and HNE_RS13385.
- (S)-Hydroxyoctanoyl-CoA ⇌ H2O + (2E)-Octenoyl-CoA in the cytosol. (S)-Hydroxyoctanoyl-CoA hydro-lyase (EC 4.2.1.17, 4.2.1.74), encoded by HNE_RS07775 and HNE_RS13600 and HNE_RS02825 and HNE_RS05860 and HNE_RS04665 and HNE_RS04760 and HNE_RS09015 and HNE_RS05490 and HNE_RS13870 and HNE_RS12075 and HNE_RS13740 and HNE_RS00325 and HNE_RS04870 and HNE_RS16245 and HNE_RS09975.
- Acetyl-CoA + Decanoyl-CoA ⇌ CoA + 3-Oxododecanoyl-CoA in the cytosol. Decanoyl-CoA:acetyl-CoA C-acyltransferase (EC 2.3.1.16), encoded by HNE_RS15155 and HNE_RS15505 and HNE_RS03780 and HNE_RS03350 and HNE_RS13385.
- NAD + (S)-3-Hydroxydodecanoyl-CoA ⇌ NADH + H+ + 3-Oxododecanoyl-CoA in the cytosol. (S)-3-Hydroxydodecanoyl-CoA:NAD+ oxidoreductase (EC 1.1.1.211, 1.1.1.35), encoded by HNE_RS07775 and HNE_RS14705 and HNE_RS03355.
- NAD + (S)-Hydroxyhexanoyl-CoA ⇌ NADH + H+ + 3-Oxohexanoyl-CoA in the cytosol. (S)-Hydroxyhexanoyl-CoA:NAD+ oxidoreductase (EC 1.1.1.211, 1.1.1.35), encoded by HNE_RS14705 and HNE_RS03355 and HNE_RS07775.
- Acetyl-CoA + Butyryl-CoA ⇌ CoA + 3-Oxohexanoyl-CoA in the cytosol. butanoyl-CoA:acetyl-CoA C-butanoyltransferase (EC 2.3.1.16, 2.3.1.9), encoded by (HNE_RS15155 and HNE_RS15505 and HNE_RS03780 and HNE_RS03350 and HNE_RS13385) or (HNE_RS15155 and HNE_RS04770 and HNE_RS15505 and HNE_RS03780 and HNE_RS03350 and HNE_RS13385).
- (S)-3-Hydroxytetradecanoyl-CoA ⇌ H2O + (2E)-Tetradecenoyl-CoA in the cytosol. (S)-3-Hydroxytetradecanoyl-CoA hydro-lyase (EC 4.2.1.17, 4.2.1.74), encoded by HNE_RS07775 and HNE_RS13600 and HNE_RS02825 and HNE_RS05860 and HNE_RS04760 and HNE_RS04665 and HNE_RS09015 and HNE_RS12075 and HNE_RS13870 and HNE_RS04870 and HNE_RS13740 and HNE_RS00325 and HNE_RS16245 and HNE_RS05490 and HNE_RS09975.